One subsystem of AGORA2 Escherichia coli J53, a genome-scale metabolic model of Escherichia coli J53, version 2.01: 3 reactions and 4 genes.

1. Octopamine hydro-lyase (deaminating)
   p-Hydroxyphenylethanolamine <=> (4-hydroxyphenyl)acetaldehyde + Ammonium  (cytosol)
   Genes: WP_001319848.1 or OQE_RS13545

2. NADH:trimethylamine-N-oxide oxidoreductase, irreversible
   Flavin adenine dinucleotide oxidized + Water + trimethylamine => Flavin adenine dinucleotide reduced + proton + Trimethylamine N-oxide  (cytosol)
   Genes: OQE_RS11805 or OQE_RS07790

3. NADH:trimethylamine-N-oxide oxidorductase, irreversible
   2 proton + Nicotinamide adenine dinucleotide - reduced + Trimethylamine N-oxide => Water + Nicotinamide adenine dinucleotide + trimethylamine  (cytosol)
   Genes: OQE_RS11805 or OQE_RS07790

Subsystem: Primary amine metabolism